AGORA2 Escherichia coli p0305293 3: Cell wall biosynthesis
Organism: Escherichia coli p0305293 3
46 reactions and 24 genes.

1. Ethanolamine ammonia-lyase (ETHAAL), EC 4.3.1.7
   Ethanolamine => Acetaldehyde + Ammonium  (cytosol)
   Genes: ECP03052933_RS15170 or ECP03052933_RS15165

2. glucosamine-1-phosphate N-acetyltransferase (G1PACT), EC 2.3.1.157
   Acetyl-CoA + D-Glucosamine 1-phosphate => N-Acetyl-D-glucosamine 1-phosphate + CoA + H+  (cytosol)
   Genes: 1116091.3.4390_5_4.peg

3. glutamine synthetase (uaaAgld) (GLNSP1), EC 6.3.1.2
   ATP + Ammonium + Undecaprenyl-diphospho-N-acetylmuramoyl-(N-acetylglucosamine)-L-alanyl-D-glutamyl-L-lysyl-D-alanyl-D-alanine => ADP + H+ + phosphate + Undecaprenyl-diphospho-N-acetylmuramoyl-(N-acetylglucosamine)-L-alanyl-D-glutaminyl-L-lysyl-D-alanyl-D-alanine  (cytosol)
   Genes: ECP03052933_RS22855

4. 3-hydroxybutyryl-CoA dehydrogenase (HBCD), EC 1.1.1.157
   3-hydroxyadipyl-CoA + NAD+ => 2 H+ + NADH + 3-Oxoadipyl-CoA  (cytosol)

5. Hexadecanoyl(palmitoyl)-glycerol-3-phosphate O-acyltransferase (HDG3PACT)
   Glycerol 3-phosphate + fa6coa,Iso-C16:0 CoA Isohexadecanoyl-CoA <=> 1-hexadecanoyl-sn-glycerol 3-phosphate + CoA  (cytosol)
   Genes: ECP03052933_RS23825 or (ECP03052933_RS19010 and ECP03052933_RS07870)

6. phosphoglucosamine mutase (PGAMT), EC 5.4.2.10
   D-Glucosamine 1-phosphate <=> D-Glucosamine 6-phosphate  (cytosol)
   Genes: 1116091.3.3878_3.peg

7. Polyglycerol-phosphate alpha-glucosyltransferase (PGPGT)
   Prenol-45n teichoic acid + 45 UDPglucose <=> 45 H+ + Prenol-45n teichoic acid-glucose substituted + 45 UDP  (cytosol)
   Genes: ECP03052933_RS13170

8. Stearoyl-glycerol-3-phosphate O-acyltransferase (SGAT)
   Glycerol 3-phosphate + Stearoyl-CoA (n-C18:0CoA) => 1-octadecanoyl-sn-glycerol 3-phosphate + CoA  (cytosol)
   Genes: ECP03052933_RS23825 or (ECP03052933_RS19010 and ECP03052933_RS07870)

9. Tetradecanoyl-CoA(myristoyl)-glycerol-3-phosphate O-acyltransferase (TDG3PACT)
   Glycerol 3-phosphate + Tetradecanoyl-CoA (n-C14:0CoA) <=> 1-tetradecanoyl-sn-glycerol 3-phosphate + CoA  (cytosol)
   Genes: ECP03052933_RS23825 or (ECP03052933_RS07870 and ECP03052933_RS19010)

10. dTDP-4-amino-4,6-dideoxy-D-glucose transaminase (TDPAGTA), EC 2.6.1.59
   dTDP-4-dehydro-6-deoxy-alpha-D-glucose(2-) + L-glutamate => 2-Oxoglutarate + dTDP-4-amino-4,6-dideoxy-D-galactose  (cytosol)
   Genes: ECP03052933_RS22455

11. dTDP-4-amino-4,6-dideoxy-D-glucose acetyltransferase (TDPADGAT), EC 2.3.1.210
   Acetyl-CoA + dTDP-4-amino-4,6-dideoxy-D-galactose => CoA + dTDP-4-acetamido-4,6-dideoxy-D-galactose + H+  (cytosol)
   Genes: ECP03052933_RS22450

12. DTDP-4-Dehydrorhamnose 3, 5-Epimerase (TDPDRE), EC 5.1.3.13
   dTDP-4-dehydro-6-deoxy-alpha-D-glucose(2-) => dTDP-4-dehydro-6-deoxy-L-mannose(2-)  (cytosol)
   Genes: ECP03052933_RS13215

13. Myristoyl-lipoteichoic acid synthesis n=24 linked glucose substituted (TECA2S140)
   Myristoyllipoteichoic acid (n=24), linked, unsubstituted + 24 UDPglucose <=> 24 H+ + Myristoyllipoteichoic acid (n=24), linked, glucose substituted + 24 UDP  (cytosol)
   Genes: ECP03052933_RS13170

14. Palmitoyl-lipoteichoic acid synthesis n=24 linked glucose substituted (TECA2S160)
   Palmitoyllipoteichoic acid (n=24), linked, unsubstituted + 24 UDPglucose <=> 24 H+ + Palmitoyllipoteichoic acid (n=24), linked, glucose substituted + 24 UDP  (cytosol)
   Genes: ECP03052933_RS13170

15. Stearoyl-lipoteichoic acsd synthesis n=24 linked glucose substituted (TECA2S180)
   Stearoyllipoteichoic acid (n=24), linked, unsubstituted + 24 UDPglucose <=> 24 H+ + Stearoyllipoteichoic acid (n=24), linked, glucose substituted + 24 UDP  (cytosol)
   Genes: ECP03052933_RS13170

16. Anteisopentadecanoyl-lipoteichoic acid synthesis n=24 linked glucose substituted (TECA2SAI15)
   Anteisopentadecanoyllipoteichoic acid (n=24), linked, unsubstituted + 24 UDPglucose <=> Anteisopentadecanoyllipoteichoic acid (n=24), linked, glucose substituted + 24 H+ + 24 UDP  (cytosol)
   Genes: ECP03052933_RS13170

17. Anteisoheptadecanoyl-lipoteichoic acid synthesis n=24 linked glucose substituted (TECA2SAI17)
   Anteisoheptadecanoyllipoteichoic acid (n=24), linked, unsubstituted + 24 UDPglucose <=> Anteisoheptadecanoyllipoteichoic acid (n=24), linked, glucose substituted + 24 H+ + 24 UDP  (cytosol)
   Genes: ECP03052933_RS13170

18. Isotetradecanoyl-lipoteichoic acid synthesis n=24 linked glucose substituted (TECA2SI14)
   Isotetradecanoyllipoteichoic acid (n=24), linked, unsubstituted + 24 UDPglucose <=> 24 H+ + Isotetradecanoyllipoteichoic acid (n=24), linked, glucose substituted + 24 UDP  (cytosol)
   Genes: ECP03052933_RS13170

19. Isopentadecanoyl-lipoteichoic acid synthesis n=24 linked glucose substituted (TECA2SI15)
   Isopentadecanoyllipoteichoic acid (n=24), linked, unsubstituted + 24 UDPglucose <=> 24 H+ + Isopentadecanoyllipoteichoic acid (n=24), linked, glucose substituted + 24 UDP  (cytosol)
   Genes: ECP03052933_RS13170

20. Isohexadecanoyl-lipoteichoic acid synthesis n=24 linked glucose substituted (TECA2SI16)
   Isohexadecanoyllipoteichoic acid (n=24), linked, unsubstituted + 24 UDPglucose <=> 24 H+ + Isohexadecanoyllipoteichoic acid (n=24), linked, glucose substituted + 24 UDP  (cytosol)
   Genes: ECP03052933_RS13170

21. Isoheptadecanoyl-lipoteichoic acid synthesis n=24 linked glucose substituted (TECA2SI17)
   Isoheptadecanoyllipoteichoic acid (n=24), linked, unsubstituted + 24 UDPglucose <=> 24 H+ + Isoheptadecanoyllipoteichoic acid (n=24), linked, glucose substituted + 24 UDP  (cytosol)
   Genes: ECP03052933_RS13170

22. myristoyl-lipoteichoic acid synthesis (n=24), linked, N-acetylglucosamine substituted (TECA5S140), EC 2.7.8.-
   Myristoyllipoteichoic acid (n=24), linked, unsubstituted + 24 UDP-N-acetyl-alpha-D-glucosamine(2-) <=> 24 H+ + Myristoyllipoteichoic acid (n=24), linked, N-acetyl-D-glucosamine + 24 UDP  (cytosol)
   Genes: ECP03052933_RS22420

23. palmitoyl-lipoteichoic acid synthesis (n=24), linked, N-acetylglucosamine substituted (TECA5S160), EC 2.7.8.-
   Palmitoyllipoteichoic acid (n=24), linked, unsubstituted + 24 UDP-N-acetyl-alpha-D-glucosamine(2-) <=> 24 H+ + Palmitoyllipoteichoic acid (n=24), linked, N-acetyl-D-glucosamine + 24 UDP  (cytosol)
   Genes: ECP03052933_RS22420

24. stearoyl-lipoteichoic acid synthesis (n=24), linked, N-acetylglucosamine substituted (TECA5S180), EC 2.7.8.-
   Stearoyllipoteichoic acid (n=24), linked, unsubstituted + 24 UDP-N-acetyl-alpha-D-glucosamine(2-) <=> 24 H+ + Stearoyllipoteichoic acid (n=24), linked, N-acetyl-D-glucosamine + 24 UDP  (cytosol)
   Genes: ECP03052933_RS22420

25. anteisopentadecanoyl-lipoteichoic acid synthesis (n=24), linked, N-acetylglucosamine substituted (TECA5SAI15), EC 2.7.8.-
   Anteisopentadecanoyllipoteichoic acid (n=24), linked, unsubstituted + 24 UDP-N-acetyl-alpha-D-glucosamine(2-) <=> Anteisopentadecanoyllipoteichoic acid (n=24), linked, N-acetyl-D-glucosamine + 24 H+ + 24 UDP  (cytosol)
   Genes: ECP03052933_RS22420

26. anteisoheptadecanoyl-lipoteichoic acid synthesis (n=24), linked, N-acetylglucosamine substituted (TECA5SAI17), EC 2.7.8.-
   Anteisoheptadecanoyllipoteichoic acid (n=24), linked, unsubstituted + 24 UDP-N-acetyl-alpha-D-glucosamine(2-) <=> Anteisoheptadecanoyllipoteichoic acid (n=24), linked, N-acetyl-D-glucosamine + 24 H+ + 24 UDP  (cytosol)
   Genes: ECP03052933_RS22420

27. isotetradecanoyl-lipoteichoic acid synthesis (n=24), linked, N-acetylglucosamine substituted (TECA5SI14), EC 2.7.8.-
   Isotetradecanoyllipoteichoic acid (n=24), linked, unsubstituted + 24 UDP-N-acetyl-alpha-D-glucosamine(2-) <=> 24 H+ + Isotetradecanoyllipoteichoic acid (n=24), linked, N-acetyl-D-glucosamine + 24 UDP  (cytosol)
   Genes: ECP03052933_RS22420

28. isopentadecanoyl-lipoteichoic acid synthesis (n=24), linked, N-acetylglucosamine substituted (TECA5SI15), EC 2.7.8.-
   Isopentadecanoyllipoteichoic acid (n=24), linked, unsubstituted + 24 UDP-N-acetyl-alpha-D-glucosamine(2-) <=> 24 H+ + Isopentadecanoyllipoteichoic acid (n=24), linked, N-acetyl-D-glucosamine + 24 UDP  (cytosol)
   Genes: ECP03052933_RS22420

29. isohexadecanoyl-lipoteichoic acid synthesis (n=24), linked, N-acetylglucosamine substituted (TECA5SI16), EC 2.7.8.-
   Isohexadecanoyllipoteichoic acid (n=24), linked, unsubstituted + 24 UDP-N-acetyl-alpha-D-glucosamine(2-) <=> 24 H+ + Isohexadecanoyllipoteichoic acid (n=24), linked, N-acetyl-D-glucosamine + 24 UDP  (cytosol)
   Genes: ECP03052933_RS22420

30. isoheptadecanoyl-lipoteichoic acid synthesis (n=24), linked, N-acetylglucosamine substituted (TECA5SI17), EC 2.7.8.-
   Isoheptadecanoyllipoteichoic acid (n=24), linked, unsubstituted + 24 UDP-N-acetyl-alpha-D-glucosamine(2-) <=> 24 H+ + Isoheptadecanoyllipoteichoic acid (n=24), linked, N-acetyl-D-glucosamine + 24 UDP  (cytosol)
   Genes: ECP03052933_RS22420

31. UDP-N-acetylenolpyruvoylglucosamine reductase (UAPGR), EC 1.1.1.158
   H+ + NADPH + UDP-N-acetyl-3-O-(1-carboxyvinyl)-D-glucosamine => NADP+ + UDP-N-acetylmuramate  (cytosol)
   Genes: ECP03052933_RS02975

32. UDP-N-acetylmuramoyl-L-alanine synthetase (UAMAS), EC 6.3.2.8
   L-alanine + ATP + UDP-N-acetylmuramate => ADP + H+ + phosphate + UDP-N-acetylmuramoyl-L-alanine  (cytosol)
   Genes: ECP03052933_RS02170

33. UDP-N-acetylmuramoyl-L-alanyl-D-glutamate synthetase (UAMAGS), EC 6.3.2.9
   ATP + D-Glutamate + UDP-N-acetylmuramoyl-L-alanine => ADP + H+ + phosphate + UDP-N-acetylmuramoyl-L-alanyl-D-glutamate  (cytosol)
   Genes: ECP03052933_RS02155

34. UDP-N-acetylmuramoyl-L-alanyl-D-glutamyl-meso-2,6-diaminopimelate synthetase (UAAGDS), EC 6.3.2.13
   meso-2,6-Diaminoheptanedioate + ATP + UDP-N-acetylmuramoyl-L-alanyl-D-glutamate => ADP + H+ + phosphate + UDP-N-acetylmuramoyl-L-alanyl-D-gamma-glutamyl-meso-2,6-diaminopimelate  (cytosol)
   Genes: ECP03052933_RS02140

35. UDP-N-acetylmuramoyl-L-alanyl-D-glutamyl-meso-2,6-diaminopimeloyl-D-alanyl-D-alanine synthetase (UGMDDS), EC 6.3.2.15
   D-Alanyl-D-alanine + ATP + UDP-N-acetylmuramoyl-L-alanyl-D-gamma-glutamyl-meso-2,6-diaminopimelate => ADP + H+ + phosphate + UDP-N-acetylmuramoyl-L-alanyl-D-glutamyl-meso-2,6-diaminopimeloyl-D-alanyl-D-alanine  (cytosol)

36. phospho-N-acetylmuramoyl-pentapeptide-transferase (meso-2,6-diaminopimelate) (PAPPT3), EC 2.7.8.13
   Undecaprenyl phosphate + UDP-N-acetylmuramoyl-L-alanyl-D-glutamyl-meso-2,6-diaminopimeloyl-D-alanyl-D-alanine => Undecaprenyl-diphospho-N-acetylmuramoyl-L-alanyl-D-glutamyl-meso-2,6-diaminopimeloyl-D-alanyl-D-alanine + UMP  (cytosol)
   Genes: ECP03052933_RS02150

37. UDP-N-acetylglucosamine-N-acetylmuramyl-(pentapeptide)pyrophosphoryl-undecaprenol N-acetylglucosamine transferase (UAGPT3), EC 2.4.1.227
   UDP-N-acetyl-alpha-D-glucosamine(2-) + Undecaprenyl-diphospho-N-acetylmuramoyl-L-alanyl-D-glutamyl-meso-2,6-diaminopimeloyl-D-alanyl-D-alanine => H+ + Undecaprenyl-diphospho-N-acetylmuramoyl-(N-acetylglucosamine)-L-ala-D-glu-meso-2,6-diaminopimeloyl-D-ala-D-ala + UDP  (cytosol)
   Genes: ECP03052933_RS02165

38. glutamine synthetase (uaagmda) (GLNSP3), EC 6.3.1.2
   ATP + Ammonium + Undecaprenyl-diphospho-N-acetylmuramoyl-(N-acetylglucosamine)-L-ala-D-glu-meso-2,6-diaminopimeloyl-D-ala-D-ala => ADP + H+ + phosphate + Undecaprenyl-diphospho-N-acetylmuramoyl-(N-acetylglucosamine)-L-alanyl-D-glutaminyl-meso-2,6-diaminopimeloyl-D-alanyl-D-alanine  (cytosol)
   Genes: ECP03052933_RS22855

39. Peptidoglycan subunit synthesis (PEPGLY)
   Peptidoglycan polymer (n-1 subunits) + H+ + Undecaprenyl-diphospho-N-acetylmuramoyl-(N-acetylglucosamine)-L-ala-D-glu-meso-2,6-diaminopimeloyl-D-ala-D-ala => Peptidoglycan polymer (n subunits) + CO2 + Undecaprenyl diphosphate  (cytosol)
   Genes: ECP03052933_RS02465 or ECP03052933_RS20450

40. undecaprenyl-diphosphatase (UDCPDP), EC 3.6.1.27
   H2O + Undecaprenyl diphosphate => H+ + phosphate + Undecaprenyl phosphate  (cytosol)
   Genes: ECP03052933_RS19000

41. UDP-N-acetylglucosamine:undecaprenylphosphate N-acetylglucosamine -1-phosphate transferase (ACGAMT), EC 2.7.8.33
   UDP-N-acetyl-alpha-D-glucosamine(2-) + Undecaprenyl phosphate => UMP + Undecaprenyl diphospho N-acetyl-glucosamine  (cytosol)
   Genes: ECP03052933_RS22420

42. phospho-N-acetylmuramoyl-pentapeptide-transferase (gamma-glutamate) (PAPPT2), EC 2.7.8.13
   UDP-N-acetylmuramoyl-L-alanyl-gamma-D-glutamyl-L-lysyl-D-alanyl-D-alanine + Undecaprenyl phosphate => Undecaprenyl-diphospho-N-acetylmuramoyl-L-alanyl-gamma-D-glutamyl-L-lysyl-D-alanyl-D-alanine + UMP  (cytosol)
   Genes: ECP03052933_RS02150

43. UDP-N-acetylglucosamine-N-acetylmuramyl-(pentapeptide)pyrophosphoryl-undecaprenol N-acetylglucosamine transferase (UAGPT2), EC 2.4.1.227
   Undecaprenyl-diphospho-N-acetylmuramoyl-L-alanyl-gamma-D-glutamyl-L-lysyl-D-alanyl-D-alanine + UDP-N-acetyl-alpha-D-glucosamine(2-) => H+ + Undecaprenyl-diphospho-N-acetylmuramoyl-(N-acetylglucosamine)-L-alanyl-gamma-D-glutamyl-L-lysyl-D-alanyl-D-alanine + UDP  (cytosol)
   Genes: ECP03052933_RS02165

44. glutamine synthetase (uaaGgla) (GLNSP2), EC 6.3.1.2
   ATP + Ammonium + Undecaprenyl-diphospho-N-acetylmuramoyl-(N-acetylglucosamine)-L-alanyl-gamma-D-glutamyl-L-lysyl-D-alanyl-D-alanine => ADP + H+ + phosphate + Undecaprenyl-diphospho-N-acetylmuramoyl-(N-acetylglucosamine)-L-alanyl-D-isoglutaminyl-L-lysyl-D-alanyl-D-alanine  (cytosol)
   Genes: ECP03052933_RS22855

45. Undecaprenyl diphosphate synthase (UDCPDPS), EC 2.5.1.31
   Farnesyl diphosphate + 8 Isopentenyl diphosphate => 8 Diphosphate + Undecaprenyl diphosphate  (cytosol)
   Genes: ECP03052933_RS02580

46. URFGTT, EC 2.1.1.-
   2-Octaprenyl-6-methoxy-1,4-benzoquinone + S-Adenosyl-L-methionine => 2-Octaprenyl-3-methyl-6-methoxy-1,4-benzoquinone + S-Adenosyl-L-homocysteine + H+  (cytosol)
   Genes: 1116091.3.4483_13.peg